One subsystem of Gut microbiome atlas model msp_0720, a genome-scale metabolic model of [Clostridium] sp. CAG:1024 (metagenomic species pangenome msp_0720): 9 reactions.
The model file names no subsystems; reactions are grouped by the subsystem or pathway that their identifiers have in BiGG, VMH, KEGG or MetaCyc, so a group may be only a fragment of its pathway.

1. L-Serine hydro-lyase (adding indoleglycerol-phosphate), EC 4.2.1.20
   L-Serine + indol -> H2O + L-Tryptophan  (cytosol)

2. Phosphoenolpyruvate:D-erythrose-4-phosphate, EC 2.5.1.54, 4.1.2.15
   H2O + Phosphoenolpyruvate + D-Erythrose4-phosphate -> Phosphate + H+ + DAHP  (cytosol)

3. 2-Dehydro-3-deoxy-D-arabino-heptonate 7-phosphate phosphate-lyase, EC 4.2.3.4, 4.6.1.3
   DAHP -> Phosphate + H+ + 5-Dehydroquinate  (cytosol)

4. 3-Dehydroquinate hydro-lyase, EC 4.2.1.10
   5-Dehydroquinate -> H2O + 3-Dehydroshikimate  (cytosol)

5. Shikimate:NADP+ 5-oxidoreductase, EC 1.1.1.25, 1.1.1.282
   NADP + Shikimate <-> NADPH + H+ + 3-Dehydroshikimate  (cytosol)

6. (1S,2R)-1-C-(indol-3-yl)glycerol 3-phosphate, EC 4.1.2.8, 4.2.1.20
   Glyceraldehyde3-phosphate + indol -> Indoleglycerol phosphate  (cytosol)

7. ATP:shikimate 3-phosphotransferase, EC 2.7.1.71
   ATP + Shikimate -> ADP + 3-phosphoshikimate  (cytosol)

8. Phosphoenolpyruvate:3-phosphoshikimate, EC 2.5.1.19
   Phosphoenolpyruvate + 3-phosphoshikimate <-> Phosphate + H+ + 5-O--1-Carboxyvinyl-3-phosphoshikimate  (cytosol)

9. 5-O-(1-Carboxyvinyl)-3-phosphoshikimate phosphate-lyase, EC 4.2.3.5
   5-O--1-Carboxyvinyl-3-phosphoshikimate -> Phosphate + H+ + Chorismate  (cytosol)

Subsystem: Phenylalanine, tyrosine and tryptophan biosynthesis